One subsystem of SRR9274607.asm1 (Gibbons-Lab/2021_microbiome_course_data), a genome-scale metabolic model of an organism or community that the file does not name: 37 reactions and 19 genes.
The model file names no subsystems; reactions are grouped by the subsystem or pathway that their identifiers have in BiGG, VMH, KEGG or MetaCyc, so a group may be only a fragment of its pathway.

1. D-alanine-D-alanine dipeptidase, EC 3.4.13.22
   D-Alanyl-D-alanine + H2O → 2 D-Alanine  (cytosol)
   Genes: k141_1988_58

2. L-alanyl-gamma-glutamate epimerase, EC 5.1.1.20
   L-alanine-D-glutamate ⇌ L-alanine-L-glutamate  (cytosol)

3. L-alanyl-gamma-L-glutamate peptidase, EC 3.4.13.18
   L-alanine-L-glutamate + H2O → L-Alanine + L-Glutamate  (cytosol)
   Genes: k141_1861_179 or k141_1916_27

4. Murein D,D-endopeptidase (murein3px4p) (periplasm)
   H2O + Two disacharide linked murein units, tripeptide crosslinked tetrapeptide (A2pm->D-ala) (middle of chain) → Two linked disacharide tetrapeptide and tripeptide murein units (uncrosslinked, middle of chain)  (periplasm)
   Genes: k141_1861_148 or k141_529_9 or k141_564_12

5. Murein lytic transglycosylase (murein4p3p) (periplasm)
   Two linked disacharide tetrapeptide and tripeptide murein units (uncrosslinked, middle of chain) → N-Acetyl-D-glucosamine(anhydrous)N-Acetylmuramyl-tripeptide + N-Acetyl-D-glucosamine(anhydrous)N-Acetylmuramyl-tetrapeptide  (periplasm)
   Genes: k141_1861_151 or k141_2274_1 or k141_92_24

6. N-Acetyl-D-glucosamine(anhydrous)N-Acetylmuramyl-tripeptide amidase (periplasm)
   N-Acetyl-D-glucosamine(anhydrous)N-Acetylmuramyl-tripeptide + H2O → L-alanine-D-glutamate-meso-2,6-diaminoheptanedioate + N-Acetyl-D-glucosamine(anhydrous)N-Acetylmuramic acid  (periplasm)
   Genes: k141_844_194

7. Tripeptide (LalaDgluMdap) transport via ABC system (periplasm)
   L-alanine-D-glutamate-meso-2,6-diaminoheptanedioate [periplasm] + ATP [cytosol] + H2O [cytosol] → L-alanine-D-glutamate-meso-2,6-diaminoheptanedioate [cytosol] + ADP [cytosol] + H+ [cytosol] + Phosphate [cytosol]
   Genes: k141_1552_18

8. UDP-N-acetylmuramate:L-alanyl-gamma-D-glutamyl-meso-diaminopimelate ligase
   L-alanine-D-glutamate-meso-2,6-diaminoheptanedioate + ATP + UDP-N-acetylmuramate → ADP + H+ + Phosphate + UDP-N-acetylmuramoyl-L-alanyl-D-gamma-glutamyl-meso-2,6-diaminopimelate  (cytosol)
   Genes: k141_1339_59

9. GlcNAc-anhMurNAc transport in via proton symport (periplasm)
   N-Acetyl-D-glucosamine(anhydrous)N-Acetylmuramic acid [periplasm] + H+ [periplasm] → N-Acetyl-D-glucosamine(anhydrous)N-Acetylmuramic acid [cytosol] + H+ [cytosol]
   Genes: k141_257_26

10. N-Acetyl-D-glucosamine(anhydrous)N-Acetylmuramyl beta -1,4-N-acetylglucosaminidase
   N-Acetyl-D-glucosamine(anhydrous)N-Acetylmuramic acid + H2O → N-Acetyl-D-glucosamine + 1,6-anhydrous-N-Acetylmuramate  (cytosol)
   Genes: k141_168_35 or k141_712_22

11. N-acetylglucosamine kinase, EC 2.7.1.59
   N-Acetyl-D-glucosamine + ATP → N-Acetyl-D-glucosamine 6-phosphate + ADP + H+  (cytosol)
   Genes: k141_864_37

12. 1,6-anhydrous-N-Acetylmuramate kinase
   1,6-anhydrous-N-Acetylmuramate + ATP + H2O → N-acetylmuramate 6-phosphate + ADP + H+  (cytosol)

13. GlcNAc-anhMurNAc tripeptide transport in via proton symport (periplasm)
   N-Acetyl-D-glucosamine(anhydrous)N-Acetylmuramyl-tripeptide [periplasm] + H+ [periplasm] → N-Acetyl-D-glucosamine(anhydrous)N-Acetylmuramyl-tripeptide [cytosol] + H+ [cytosol]
   Genes: k141_257_26

14. N-Acetyl-D-glucosamine(anhydrous)N-Acetylmuramyl-tripeptide amidase
   N-Acetyl-D-glucosamine(anhydrous)N-Acetylmuramyl-tripeptide + H2O → L-alanine-D-glutamate-meso-2,6-diaminoheptanedioate + N-Acetyl-D-glucosamine(anhydrous)N-Acetylmuramic acid  (cytosol)
   Genes: k141_844_194

15. N-Acetyl-D-glucosamine(anhydrous)N-Acetylmuramyl-tripeptide beta -1,4-N-acetylglucosaminidase
   N-Acetyl-D-glucosamine(anhydrous)N-Acetylmuramyl-tripeptide + H2O → N-Acetyl-D-glucosamine + 1,6-anhydrous-N-Acetylmuramyl-tripeptide  (cytosol)
   Genes: k141_168_35 or k141_712_22

16. Anhydrous-N-Acetylmuramyl-tripeptide amidase
   1,6-anhydrous-N-Acetylmuramyl-tripeptide + H2O → L-alanine-D-glutamate-meso-2,6-diaminoheptanedioate + 1,6-anhydrous-N-Acetylmuramate  (cytosol)
   Genes: k141_844_194

17. N-Acetyl-D-glucosamine(anhydrous)N-Acetylmuramyl-tetrapeptide amidase (periplasm)
   N-Acetyl-D-glucosamine(anhydrous)N-Acetylmuramyl-tetrapeptide + H2O → L-alanine-D-glutamate-meso-2,6-diaminoheptanedioate-D-alanine + N-Acetyl-D-glucosamine(anhydrous)N-Acetylmuramic acid  (periplasm)
   Genes: k141_844_194

18. Tetrapeptide L,D-carboxypeptidase (periplasm)
   L-alanine-D-glutamate-meso-2,6-diaminoheptanedioate-D-alanine + H2O → L-alanine-D-glutamate-meso-2,6-diaminoheptanedioate + D-Alanine  (periplasm)
   Genes: k141_529_9

19. Tetrapeptide (LalaDgluMdapDala) transport via ABC system (periplasm)
   L-alanine-D-glutamate-meso-2,6-diaminoheptanedioate-D-alanine [periplasm] + ATP [cytosol] + H2O [cytosol] → L-alanine-D-glutamate-meso-2,6-diaminoheptanedioate-D-alanine [cytosol] + ADP [cytosol] + H+ [cytosol] + Phosphate [cytosol]
   Genes: k141_1552_18

20. Tetrapeptide L,D-carboxypeptidase
   L-alanine-D-glutamate-meso-2,6-diaminoheptanedioate-D-alanine + H2O → L-alanine-D-glutamate-meso-2,6-diaminoheptanedioate + D-Alanine  (cytosol)
   Genes: k141_2188_114

21. UDP-N-acetylmuramate:L-alanyl-gamma-D-glutamyl-meso-diaminopimelate-D-alanine ligase
   L-alanine-D-glutamate-meso-2,6-diaminoheptanedioate-D-alanine + ATP + UDP-N-acetylmuramate → ADP + H+ + Phosphate + UDP-N-acetylmuramoyl-L-alanyl-D-gamma-glutamyl-meso-2,6-diaminopimelate-D-alanine  (cytosol)
   Genes: k141_1339_59

22. UDP-N-acetylmuramoyl-L-alanyl-D-gamma-glutamyl-meso-2,6-diaminopimelate-D-alanine L,D-carboxypeptidase
   H2O + UDP-N-acetylmuramoyl-L-alanyl-D-gamma-glutamyl-meso-2,6-diaminopimelate-D-alanine → D-Alanine + UDP-N-acetylmuramoyl-L-alanyl-D-gamma-glutamyl-meso-2,6-diaminopimelate  (cytosol)
   Genes: k141_2188_114

23. N-Acetyl-D-glucosamine(anhydrous)N-Acetylmuramyl-tetrapeptide L,D-carboxypeptidase (periplasmic)
   N-Acetyl-D-glucosamine(anhydrous)N-Acetylmuramyl-tetrapeptide + H2O → D-Alanine + N-Acetyl-D-glucosamine(anhydrous)N-Acetylmuramyl-tripeptide  (periplasm)
   Genes: k141_529_9

24. GlcNAc-anhMurNAc tetrapeptide transport in via proton symport (periplasm)
   N-Acetyl-D-glucosamine(anhydrous)N-Acetylmuramyl-tetrapeptide [periplasm] + H+ [periplasm] → N-Acetyl-D-glucosamine(anhydrous)N-Acetylmuramyl-tetrapeptide [cytosol] + H+ [cytosol]
   Genes: k141_257_26

25. N-Acetyl-D-glucosamine(anhydrous)N-Acetylmuramyl-tetrapeptide amidase
   N-Acetyl-D-glucosamine(anhydrous)N-Acetylmuramyl-tetrapeptide + H2O → L-alanine-D-glutamate-meso-2,6-diaminoheptanedioate-D-alanine + N-Acetyl-D-glucosamine(anhydrous)N-Acetylmuramic acid  (cytosol)
   Genes: k141_844_194

26. N-Acetyl-D-glucosamine(anhydrous)N-Acetylmuramyl-tetrapeptide L,D-carboxypeptidase
   N-Acetyl-D-glucosamine(anhydrous)N-Acetylmuramyl-tetrapeptide + H2O → D-Alanine + N-Acetyl-D-glucosamine(anhydrous)N-Acetylmuramyl-tripeptide  (cytosol)
   Genes: k141_2188_114

27. N-Acetyl-D-glucosamine(anhydrous)N-Acetylmuramyl-tetrapeptide beta -1,4-N-acetylglucosaminidase
   N-Acetyl-D-glucosamine(anhydrous)N-Acetylmuramyl-tetrapeptide + H2O → N-Acetyl-D-glucosamine + 1,6-anhydrous-N-Acetylmuramyl-tetrapeptide  (cytosol)
   Genes: k141_168_35 or k141_712_22

28. Anhydrous-N-Acetylmuramyl-tetrapeptide amidase
   1,6-anhydrous-N-Acetylmuramyl-tetrapeptide + H2O → L-alanine-D-glutamate-meso-2,6-diaminoheptanedioate-D-alanine + 1,6-anhydrous-N-Acetylmuramate  (cytosol)
   Genes: k141_844_194

29. Anhydrous-N-Acetylmuramyl-tetrapeptide L,D-carboxypeptidase
   1,6-anhydrous-N-Acetylmuramyl-tetrapeptide + H2O → D-Alanine + 1,6-anhydrous-N-Acetylmuramyl-tripeptide  (cytosol)
   Genes: k141_2188_114

30. Murein D,D-endopeptidase (murein5px4p) (periplasm)
   H2O + Two disacharide linked murein units, pentapeptide crosslinked tetrapeptide (A2pm->D-ala) (middle of chain) → Two linked disacharide pentapeptide and tetrapeptide murein units (uncrosslinked, middle of chain)  (periplasm)
   Genes: k141_1861_148 or k141_529_9 or k141_564_12

31. Murein D,D-endopeptidase (murein4px4px4p) (periplasm)
   H2O + Three disacharide linked murein units (tetrapeptide crosslinked tetrapeptide (A2pm->D-ala) & tetrapeptide corsslinked tetrapeptide (A2pm->D-ala)) (middle of chain) → Three disacharide linked murein units (tetrapeptide crosslinked tetrapeptide (A2pm->D-ala), one uncrosslinked tetrapaptide) (middle of chain)  (periplasm)
   Genes: k141_1861_148 or k141_529_9 or k141_564_12

32. Murein lytic transglycosylase (murein4px4p4p) (periplasm)
   Three disacharide linked murein units (tetrapeptide crosslinked tetrapeptide (A2pm->D-ala), one uncrosslinked tetrapaptide) (middle of chain) → N-Acetyl-D-glucosamine(anhydrous)N-Acetylmuramyl-tetrapeptide + Two disacharide linked murein units, tetrapeptide corsslinked tetrapeptide (A2pm->D-ala) (middle of chain)  (periplasm)
   Genes: k141_1861_151 or k141_2274_1 or k141_92_24

33. Murein D,D-endopeptidase (murein4px4p) (periplasm)
   H2O + Two disacharide linked murein units, tetrapeptide corsslinked tetrapeptide (A2pm->D-ala) (middle of chain) → Two linked disacharide tetrapeptide murein units (uncrosslinked, middle of chain)  (periplasm)
   Genes: k141_1861_148 or k141_529_9 or k141_564_12

34. Murein lytic transglycosylase (murein4p4p) (periplasm)
   Two linked disacharide tetrapeptide murein units (uncrosslinked, middle of chain) → 2 N-Acetyl-D-glucosamine(anhydrous)N-Acetylmuramyl-tetrapeptide  (periplasm)
   Genes: k141_1861_151 or k141_2274_1 or k141_92_24

35. Murein L,D-endopeptidase (murein3px3p) (periplasm)
   H2O + Two disacharide linked murein units, tripeptide crosslinked tripeptide (A2pm->A2pm) (middle of chain) → Two linked disacharide tripeptide murein units (uncrosslinked, middle of chain)  (periplasm)
   Genes: k141_1763_77 or k141_1861_148 or k141_860_4

36. Murein lytic transglycosylase (murein3p3p) (periplasm)
   Two linked disacharide tripeptide murein units (uncrosslinked, middle of chain) → 2 N-Acetyl-D-glucosamine(anhydrous)N-Acetylmuramyl-tripeptide  (periplasm)
   Genes: k141_1861_151 or k141_2274_1 or k141_92_24

37. Murein L,D-endopeptidase (murein5px3p) (periplasm)
   H2O + Two disacharide linked murein units, pentapeptide corsslinked tripeptide (A2pm->A2pm) (middle of chain) → Two linked disacharide pentapeptide and tripeptide murein units (uncrosslinked, middle of chain)  (periplasm)
   Genes: k141_1763_77 or k141_1861_148 or k141_860_4

Genes: k141_1552_18, k141_2188_114, k141_529_9, k141_864_37, k141_844_194, k141_168_35, k141_712_22, k141_257_26, k141_1988_58, k141_1861_179, k141_1916_27, k141_1861_148, k141_564_12, k141_1763_77, k141_860_4, k141_1861_151, k141_2274_1, k141_92_24, k141_1339_59

Subsystem: Murein Recycling